Organism: Mus musculus
Category: Metabolite Pathway / Metabolic

Description
A triglyceride (TG, triacylglycerol, TAG, or triacylglyceride) is an ester derived from glycerol and three fatty acids. Triglycerides are the main constituents of body fat in humans and other animals, as well as vegetable fat. They are also present in the blood to enable the bidirectional transference of adipose fat and blood glucose from the liver, and are a major component of human skin oils. (Wikipedia) De novo biosynthesis of triglycerides is also known as the phosphatidic acid pathway, and it is mainly associated with the liver and adipose tissue. All membrane-localized enzymes are coloured dark green in the image. First, dihydroxyacetone phosphate (or glycerone phosphate) from glycolysis is used by the cytosolic enzyme glycerol-3-phosphate dehydrogenase [NAD(+)] to synthesize sn-glycerol 3-phosphate. Second, the mitochondrial outer membrane enzyme glycerol-3-phosphate acyltransferase esterifies an acyl-group to the sn-1 position of sn-glycerol 3-phosphate to form 1-acyl-sn-glycerol 3-phosphate (lysophosphatidic acid or LPA). The next three steps are localized to the endoplasmic reticulum membrane. The enzyme 1-acyl-sn-glycerol-3-phosphate acyltransferase converts LPA into phosphatidic acid (1,2-diacyl-sn-glycerol 3-phosphate) by esterifying an acyl-group to the sn-2 position of the glycerol backbone. Next, magnesium-dependent phosphatidate phosphatase catalyzes the conversion of phosphatidic acid into diacylglycerol. Last, the enzyme diacylglycerol O-acyltransferase synthesizes triacylglycerol from diacylglycerol and a fatty acyl-CoA.

Proteins
Glycerol-3-phosphate dehydrogenase [NAD(+)], cytoplasmic (Gpd1, P13707); Glycerol-3-phosphate dehydrogenase [NAD(+)], cytoplasmic (Gpd1, Q5DTS5); Glycerol-3-phosphate acyltransferase; 1-acyl-sn-glycerol-3-phosphate acyltransferase

Genes in the diagram
Gpam, Agpat1, Lpin1, Dgat1

Metabolites
Coenzyme A; DG(21:0/i-13:0/0:0); Dihydroxyacetone phosphate; Glycerol 3-phosphate; Heneicosanoyl-CoA; Hydrogen Ion; Isotridecanoyl-CoA; LysoPA(21:0/0:0); NAD; NADH; PA(21:0/i-13:0); Phosphate; TG(21:0/i-13:0/16:0); Water

Reactions among these elements
1. Dihydroxyacetone phosphate + NADH => Glycerol 3-phosphate + NAD; catalyst: Glycerol-3-phosphate dehydrogenase [NAD(+)], cytoplasmic (Gpd1)
2. Heneicosanoyl-CoA + Glycerol 3-phosphate => Coenzyme A + LysoPA(21:0/0:0); catalyst: Glycerol-3-phosphate acyltransferase (Gpam)
3. LysoPA(21:0/0:0) + Isotridecanoyl-CoA => Coenzyme A + PA(21:0/i-13:0); catalyst: 1-Acyl-sn-glycerol-3-phosphate acyltransferase (Agpat2)
4. PA(21:0/i-13:0) + Water => DG(21:0/i-13:0/0:0) + Phosphate; catalyst: Phosphatidate phosphatase (Lpin1)

References
PMID 3027100, PMID 3755721, PMID 3015943, PMID 1721057, PMID 16682971, PMID 16141072, PMID 9299423, PMID 14656967, PMID 15367102, PMID 11792863, PMID 11138012, PMID 9789033

Pathway: De Novo Triacylglycerol Biosynthesis TG(21:0/i-13:0/16:0) (SMP0141782)